Mevalonate Branch of Isoprenoid Biosynthesis in Staphylococcus aureus subsp. aureus NCTC 8325
Subsystem of Staphylococcus_aureus_subsp._aureus_NCTC_8325_SEED_model (yw595/SEED), a genome-scale metabolic model of Staphylococcus aureus subsp. aureus NCTC 8325. It holds 10 reactions and 9 genes.

reaction | equation | compartment | EC | gene rule | PMID
(S)-3-Hydroxy-3-methylglutaryl-CoA acetoacetyl-CoA-lyase | H2O + Acetyl-CoA + Acetoacetyl-CoA → CoA + H+ + HMG-CoA | cytosol | 2.3.3.10 | peg.2708 | -
(R)-Mevalonate:NADP+ oxidoreductase (CoA acylating) | 2 NADPH + 2 H+ + HMG-CoA → 2 NADP + CoA + Mevalonic acid | cytosol | 1.1.1.34 | peg.2707 | -
ATP:(R)-mevalonate 5-phosphotransferase | ATP + Mevalonic acid ⇌ ADP + 5-phosphomevalonate | cytosol | 2.7.1.36 | peg.557 | -
ATP:(R)-5-phosphomevalonate phosphotransferase | ATP + 5-phosphomevalonate ⇌ ADP + 5-diphosphomevalonate | cytosol | 2.7.4.2 | peg.561 | -
ATP:(R)-5-diphosphomevalonate carboxy-lyase (dehydrating) | ATP + 5-diphosphomevalonate → ADP + Phosphate + CO2 + Isopentenyldiphosphate | cytosol | 4.1.1.33 | peg.558 | -
Isopentenyl-diphosphate delta3-delta2-isomerase | Isopentenyldiphosphate ⇌ DMAPP | cytosol | 5.3.3.2 | peg.2476 | -
di-trans,poly-cis-Decaprenyl-diphosphate:isopentenyl-diphosphate | 7 Isopentenyldiphosphate + trans,trans,cis-Geranylgeranyl diphosphate → 7 PPi + Bactoprenyl diphosphate | cytosol | 2.5.1.31 | peg.1182 | -
Farnesyl diphosphate:Isopentenyl diphosphate farnesyl transferase | Isopentenyldiphosphate + Farnesyldiphosphate → PPi + trans,trans,cis-Geranylgeranyl diphosphate | cytosol | 2.5.1.- | peg.1182 | -
CTP: 2-C-Methyl-D-erythritol 4-phosphate cytidylyltransferase | CTP + 2-C-methyl-D-erythritol4-phosphate ⇌ PPi + 4--cytidine5-diphospho-2-C-methyl-D-erythritol | cytosol | 2.7.7.60 | peg.234 | -
ATP: 4-(Cytidine 5'-diphospho)-2-C-methyl-D-erythritol | ATP + 4--cytidine5-diphospho-2-C-methyl-D-erythritol ⇌ ADP + 2-phospho-4--cytidine5-diphospho-2-C-methyl-D-erythritol | cytosol | 2.7.1.148 | peg.365 | -

Genes: peg.2476, peg.558, peg.2707, peg.2708, peg.365, peg.1182, peg.561, peg.557, peg.234